Ascorbate and aldarate metabolism - Aeromonas sp. ASNIH5
KEGG pathway aes00053
Organism: Aeromonas sp. ASNIH5 (Prokaryotes > Bacteria > other Gammaproteobacteria > Aeromonas)
Genes are placed on KEGG's reference pathway by orthology. The organism may not use every step.
Only part of this genome's gene assignments is listed here.
Class: Metabolism > Carbohydrate metabolism

[Reactions]
Ascorbate => L-Ascorbate 6-phosphate. Protein N(pi)-phospho-L-histidine + Ascorbate <=> Protein histidine + L-Ascorbate 6-phosphate (R07671, EC 2.7.1.194). Catalysed by ascorbate PTS system EIIA or EIIAB component: cmtB (C2U30_15145); ascorbate PTS system EIIB component: C2U30_15140; ascorbate PTS system EIIC component: C2U30_15135.
L-Ribulose 5-phosphate <=> D-Xylulose 5-phosphate (R05850, EC 5.1.3.4). Catalysed by L-ribulose-5-phosphate 4-epimerase: araD (C2U30_04515).
